Purine metabolism - Sphingopyxis sp. USTB-05
KEGG pathway spus00230
Organism: Sphingopyxis sp. USTB-05 (Prokaryotes > Bacteria > Alphaproteobacteria > Sphingopyxis)
Projected from a reference pathway through KEGG orthologs, so not all of it need apply to this organism.
Class: Metabolism > Nucleotide metabolism

De novo purine biosynthesis, PRPP + glutamine => IMP (module M00048, complete in this genome)
1. 5-Phospho-alpha-D-ribose 1-diphosphate + L-Glutamine => 5-Phosphoribosylamine. 5-Phosphoribosylamine + Diphosphate + L-Glutamate <=> L-Glutamine + 5-Phospho-alpha-D-ribose 1-diphosphate + H2O (R01072, EC 2.4.2.14). Catalysed by amidophosphoribosyltransferase: purF (KEC45_07550).
2. 5-Phosphoribosylamine => 5'-Phosphoribosylglycinamide. ATP + 5-Phosphoribosylamine + Glycine <=> ADP + Orthophosphate + 5'-Phosphoribosylglycinamide (R04144, EC 6.3.4.13). Catalysed by phosphoribosylamine---glycine ligase: purD (KEC45_20140).
3. 5'-Phosphoribosylglycinamide => 5'-Phosphoribosyl-N-formylglycinamide. 10-Formyltetrahydrofolate + 5'-Phosphoribosylglycinamide <=> Tetrahydrofolate + 5'-Phosphoribosyl-N-formylglycinamide (R04325, EC 2.1.2.2). Catalysed by phosphoribosylglycinamide formyltransferase 1: purN (KEC45_12100). Alternatively: Formate + ATP + 5'-Phosphoribosylglycinamide <=> ADP + Orthophosphate + 5'-Phosphoribosyl-N-formylglycinamide (R06974, EC 6.3.1.21). Catalysed by phosphoribosylglycinamide formyltransferase 2: purT (KEC45_03305).
4. 5'-Phosphoribosyl-N-formylglycinamide => 2-(Formamido)-N1-(5'-phosphoribosyl)acetamidine. ATP + 5'-Phosphoribosyl-N-formylglycinamide + L-Glutamine + H2O <=> ADP + Orthophosphate + 2-(Formamido)-N1-(5'-phosphoribosyl)acetamidine + L-Glutamate (R04463, EC 6.3.5.3). Catalysed by phosphoribosylformylglycinamidine synthase subunit PurS: purS (KEC45_15285); phosphoribosylformylglycinamidine synthase subunit PurQ / glutaminase: purQ (KEC45_15280); phosphoribosylformylglycinamidine synthase subunit PurL: purL (KEC45_14645).
5. 2-(Formamido)-N1-(5'-phosphoribosyl)acetamidine => Aminoimidazole ribotide. ATP + 2-(Formamido)-N1-(5'-phosphoribosyl)acetamidine <=> ADP + Orthophosphate + Aminoimidazole ribotide (R04208, EC 6.3.3.1). Catalysed by phosphoribosylformylglycinamidine cyclo-ligase: purM (KEC45_12095).
6. Aminoimidazole ribotide => 5-Carboxyamino-1-(5-phospho-D-ribosyl)imidazole. ATP + Aminoimidazole ribotide + HCO3- <=> ADP + Orthophosphate + 5-Carboxyamino-1-(5-phospho-D-ribosyl)imidazole (R07404, EC 6.3.4.18). Catalysed by 5-(carboxyamino)imidazole ribonucleotide synthase: KEC45_20425.
7. 5-Carboxyamino-1-(5-phospho-D-ribosyl)imidazole <=> 1-(5-Phospho-D-ribosyl)-5-amino-4-imidazolecarboxylate (R07405, EC 5.4.99.18). Catalysed by 5-(carboxyamino)imidazole ribonucleotide mutase: purE (KEC45_20430).
8. 1-(5-Phospho-D-ribosyl)-5-amino-4-imidazolecarboxylate <=> 1-(5'-Phosphoribosyl)-5-amino-4-(N-succinocarboxamide)-imidazole. ATP + 1-(5-Phospho-D-ribosyl)-5-amino-4-imidazolecarboxylate + L-Aspartate <=> ADP + Orthophosphate + 1-(5'-Phosphoribosyl)-5-amino-4-(N-succinocarboxamide)-imidazole (R04591, EC 6.3.2.6). Catalysed by phosphoribosylaminoimidazole-succinocarboxamide synthase: KEC45_15325.
9. 1-(5'-Phosphoribosyl)-5-amino-4-(N-succinocarboxamide)-imidazole <=> 1-(5'-Phosphoribosyl)-5-amino-4-imidazolecarboxamide. 1-(5'-Phosphoribosyl)-5-amino-4-(N-succinocarboxamide)-imidazole <=> Fumarate + 1-(5'-Phosphoribosyl)-5-amino-4-imidazolecarboxamide (R04559, EC 4.3.2.2). Catalysed by adenylosuccinate lyase: purB (KEC45_07820).
10. 1-(5'-Phosphoribosyl)-5-amino-4-imidazolecarboxamide => 1-(5'-Phosphoribosyl)-5-formamido-4-imidazolecarboxamide. 10-Formyltetrahydrofolate + 1-(5'-Phosphoribosyl)-5-amino-4-imidazolecarboxamide <=> Tetrahydrofolate + 1-(5'-Phosphoribosyl)-5-formamido-4-imidazolecarboxamide (R04560, EC 2.1.2.3). Catalysed by phosphoribosylaminoimidazolecarboxamide formyltransferase / IMP cyclohydrolase: purH (KEC45_16965).
11. 1-(5'-Phosphoribosyl)-5-formamido-4-imidazolecarboxamide <=> IMP. IMP + H2O <=> 1-(5'-Phosphoribosyl)-5-formamido-4-imidazolecarboxamide (R01127, EC 3.5.4.10). Catalysed by phosphoribosylaminoimidazolecarboxamide formyltransferase / IMP cyclohydrolase: purH.

Adenine ribonucleotide degradation, AMP => Urate (module M00958, complete in this genome)
1. AMP => IMP. Reaction R00181. No gene is listed for this step.
2. IMP => Inosine. IMP + H2O <=> Inosine + Orthophosphate (R01126, EC 3.1.3.5). Catalysed by 5'/3'-nucleotidase: surE (KEC45_04345).
3. From the substrate of step 1: AMP => Adenosine. AMP + H2O <=> Adenosine + Orthophosphate (R00183, EC 3.1.3.5). Catalysed by 5'/3'-nucleotidase: surE.
4. Adenosine => Inosine. Adenosine + H2O <=> Inosine + Ammonia (R01560, EC 3.5.4.4). Catalysed by purine-nucleoside/S-methyl-5'-thioadenosine phosphorylase / adenosine deaminase: pgeF (KEC45_02910).
5. Inosine <=> Hypoxanthine. Inosine + Orthophosphate <=> Hypoxanthine + alpha-D-Ribose 1-phosphate (R01863, EC 2.4.2.1). Catalysed by purine-nucleoside/S-methyl-5'-thioadenosine phosphorylase / adenosine deaminase: pgeF.
6. Hypoxanthine => Xanthine. Hypoxanthine + NAD+ + H2O <=> Xanthine + NADH + H+ (R01768, EC 1.17.1.4). Catalysed by xanthine dehydrogenase YagR molybdenum-binding subunit: KEC45_04895; xanthine dehydrogenase YagS FAD-binding subunit: KEC45_04890; xanthine dehydrogenase YagT iron-sulfur-binding subunit: paoA (KEC45_04885).
7. Xanthine => Urate. Xanthine + NAD+ + H2O <=> Urate + NADH + H+ (R02103, EC 1.17.1.4). Catalysed by xanthine dehydrogenase YagR molybdenum-binding subunit: KEC45_04895; xanthine dehydrogenase YagS FAD-binding subunit: KEC45_04890; xanthine dehydrogenase YagT iron-sulfur-binding subunit: paoA.

Guanine ribonucleotide biosynthesis, IMP => GDP,GTP (module M00050, complete in this genome)
1. IMP => Xanthosine 5'-phosphate. IMP + NAD+ + H2O <=> Xanthosine 5'-phosphate + NADH + H+ (R01130, EC 1.1.1.205). Catalysed by IMP dehydrogenase: guaB (KEC45_12500).
2. Xanthosine 5'-phosphate => GMP. ATP + Xanthosine 5'-phosphate + Ammonia <=> AMP + Diphosphate + GMP (R01230, EC 6.3.5.2). Catalysed by GMP synthase (glutamine-hydrolysing): guaA (KEC45_03880), KEC45_13270. Alternatively: ATP + Xanthosine 5'-phosphate + L-Glutamine + H2O <=> AMP + Diphosphate + GMP + L-Glutamate (R01231, EC 6.3.5.2). Catalysed by GMP synthase (glutamine-hydrolysing): guaA, KEC45_13270.
3. GMP <=> GDP. ATP + GMP <=> ADP + GDP (R00332, EC 2.7.4.8). Catalysed by guanylate kinase: gmk (KEC45_16845).
4. GDP <=> GTP. ATP + GDP <=> ADP + GTP (R00330, EC 2.7.4.6). Catalysed by nucleoside-diphosphate kinase: ndk (KEC45_12110).

Adenine ribonucleotide biosynthesis, IMP => ADP,ATP (module M00049, complete in this genome)
1. IMP => N6-(1,2-Dicarboxyethyl)-AMP. GTP + IMP + L-Aspartate <=> GDP + Orthophosphate + N6-(1,2-Dicarboxyethyl)-AMP (R01135, EC 6.3.4.4). Catalysed by adenylosuccinate synthase: KEC45_03230.
2. N6-(1,2-Dicarboxyethyl)-AMP => AMP. N6-(1,2-Dicarboxyethyl)-AMP <=> Fumarate + AMP (R01083, EC 4.3.2.2). Catalysed by adenylosuccinate lyase: purB.
3. AMP <=> ADP. ATP + AMP <=> 2 ADP (R00127, EC 2.7.4.3). Catalysed by adenylate kinase: KEC45_19015.
4. ADP <=> ATP. ATP + NDP <=> ADP + Nucleoside triphosphate (R00331, EC 2.7.4.6). Catalysed by nucleoside-diphosphate kinase: ndk.

Deoxyribonucleotide biosynthesis, ADP/GDP/CDP/UDP => dATP/dGTP/dCTP/dUTP (module M00053, complete in this genome)
1. ADP => dADP. dADP + Thioredoxin disulfide + H2O <=> Thioredoxin + ADP (R02017, EC 1.17.4.1). Catalysed by ribonucleoside-diphosphate reductase alpha chain: KEC45_14920; ribonucleoside-diphosphate reductase beta chain: KEC45_14925.
2. dADP <=> dATP. ATP + dADP <=> ADP + dATP (R01137, EC 2.7.4.6). Catalysed by nucleoside-diphosphate kinase: ndk.
3. New starting compound: GDP => dGDP. dGDP + Thioredoxin disulfide + H2O <=> GDP + Thioredoxin (R02019, EC 1.17.4.1). Catalysed by ribonucleoside-diphosphate reductase alpha chain: KEC45_14920; ribonucleoside-diphosphate reductase beta chain: KEC45_14925.
4. dGDP <=> dGTP. ATP + dGDP <=> ADP + dGTP (R01857, EC 2.7.4.6). Catalysed by nucleoside-diphosphate kinase: ndk.
5. New starting compound: CDP => dCDP. dCDP + Thioredoxin disulfide + H2O <=> Thioredoxin + CDP (R02024, EC 1.17.4.1). Catalysed by ribonucleoside-diphosphate reductase alpha chain: KEC45_14920; ribonucleoside-diphosphate reductase beta chain: KEC45_14925.
6. dCDP => dCTP. ATP + dCDP <=> ADP + dCTP (R02326, EC 2.7.4.6). Catalysed by nucleoside-diphosphate kinase: ndk.
7. New starting compound: UDP => dUDP. dUDP + Thioredoxin disulfide + H2O <=> Thioredoxin + UDP (R02018, EC 1.17.4.1). Catalysed by ribonucleoside-diphosphate reductase alpha chain: KEC45_14920; ribonucleoside-diphosphate reductase beta chain: KEC45_14925.
8. dUDP => dUTP. ATP + dUDP <=> ADP + dUTP (R02331, EC 2.7.4.6). Catalysed by nucleoside-diphosphate kinase: ndk.

Guanine ribonucleotide degradation, GMP => Urate (module M00959, complete in this genome)
1. GMP => Guanosine. GMP + H2O <=> Guanosine + Orthophosphate (R01227, EC 3.1.3.5). Catalysed by 5'/3'-nucleotidase: surE.
2. Guanosine <=> Guanine. Guanosine + Orthophosphate <=> Guanine + alpha-D-Ribose 1-phosphate (R02147, EC 2.4.2.1). Catalysed by purine-nucleoside/S-methyl-5'-thioadenosine phosphorylase / adenosine deaminase: pgeF.
3. Guanine => Xanthine. Guanine + H2O <=> Xanthine + Ammonia (R01676, EC 3.5.4.3). Catalysed by guanine deaminase: KEC45_15870.
4. Xanthine => Urate. Reaction R02103 (KEC45_04895, KEC45_04890, paoA), as in step 7 of module M00958.

Further reactions
* D-Ribose 5-phosphate => 5-Phospho-alpha-D-ribose 1-diphosphate. ATP + D-Ribose 5-phosphate <=> AMP + 5-Phospho-alpha-D-ribose 1-diphosphate (R01049, EC 2.7.6.1). Catalysed by ribose-phosphate pyrophosphokinase: KEC45_18430.
* 1-(5'-Phosphoribosyl)-5-amino-4-imidazolecarboxamide <=> 5-Amino-4-imidazolecarboxyamide. 1-(5'-Phosphoribosyl)-5-amino-4-imidazolecarboxamide + Diphosphate <=> 5-Amino-4-imidazolecarboxyamide + 5-Phospho-alpha-D-ribose 1-diphosphate (R04378, EC 2.4.2.7). Catalysed by adenine phosphoribosyltransferase: KEC45_09560.
* AMP => Adenine. AMP + H2O <=> Adenine + D-Ribose 5-phosphate (R00182, EC 3.2.2.4). Catalysed by AMP nucleosidase: KEC45_16370.
* Adenine => Hypoxanthine. Adenine + H2O <=> Hypoxanthine + Ammonia (R01244, EC 3.5.4.2). Catalysed by adenine deaminase: KEC45_16500.
* dAMP <=> dADP. ATP + dAMP <=> ADP + dADP (R01547, EC 2.7.4.3). Catalysed by adenylate kinase: KEC45_19015.
* dAMP <=> Deoxyadenosine. dAMP + H2O <=> Deoxyadenosine + Orthophosphate (R02088, EC 3.1.3.5). Catalysed by 5'/3'-nucleotidase: surE.
* AMP <=> Adenine. AMP + Diphosphate <=> Adenine + 5-Phospho-alpha-D-ribose 1-diphosphate (R00190, EC 2.4.2.7). Catalysed by adenine phosphoribosyltransferase: KEC45_09560.
* Adenosine <=> Adenine. Adenosine + Orthophosphate <=> Adenine + alpha-D-Ribose 1-phosphate (R01561, EC 2.4.2.1). Catalysed by purine-nucleoside/S-methyl-5'-thioadenosine phosphorylase / adenosine deaminase: pgeF.
* Xanthosine 5'-phosphate => Xanthosine. Xanthosine 5'-phosphate + H2O <=> Xanthosine + Orthophosphate (R02719, EC 3.1.3.5). Catalysed by 5'/3'-nucleotidase: surE.
* ATP => AMP. ATP + H2O <=> AMP + Diphosphate (R00087, EC 3.6.1.9). Catalysed by nucleoside triphosphate diphosphatase: mazG (KEC45_08490).
* ATP => 3',5'-Cyclic AMP. ATP <=> 3',5'-Cyclic AMP + Diphosphate (R00089, EC 4.6.1.1). Catalysed by adenylate cyclase: KEC45_02845.
* 3',5'-Cyclic AMP => AMP. 3',5'-Cyclic AMP + H2O <=> AMP (R00191, EC 3.1.4.53). Catalysed by 3',5'-cyclic-AMP phosphodiesterase: KEC45_02810.
* dGTP => dGMP. dGTP + H2O <=> dGMP + Diphosphate (R01855, EC 3.6.1.-). Catalysed by XTP/dITP diphosphohydrolase: rdgB (KEC45_04485).
* dGMP <=> Deoxyguanosine. dGMP + H2O <=> Deoxyguanosine + Orthophosphate (R01968, EC 3.1.3.5). Catalysed by 5'/3'-nucleotidase: surE.
* dGMP <=> dGDP. ATP + dGMP <=> ADP + dGDP (R02090, EC 2.7.4.8). Catalysed by guanylate kinase: gmk.
* N6-Succino-2-amino-2'-deoxyadenylate => dZMP. N6-Succino-2-amino-2'-deoxyadenylate <=> dZMP + Fumarate (R12851, EC 4.3.2.2). Catalysed by adenylosuccinate lyase: purB.
* dZMP => dZDP. dZMP + ATP <=> dZDP + ADP (R12852, EC 2.7.4.8). Catalysed by guanylate kinase: gmk.
* dZDP => dZTP. dZDP + ATP <=> dZTP + ADP (R12853, EC 2.7.4.6). Catalysed by nucleoside-diphosphate kinase: ndk.
* dGTP => Deoxyguanosine. dGTP + H2O <=> Deoxyguanosine + Triphosphate (R01856, EC 3.1.5.1). Catalysed by dGTPase: KEC45_12745.
* GTP => GMP. GTP + H2O <=> GMP + Diphosphate (R00426, EC 3.6.1.9). Catalysed by nucleoside triphosphate diphosphatase: mazG.
* GTP => Guanosine 3'-diphosphate 5'-triphosphate. ATP + GTP <=> AMP + Guanosine 3'-diphosphate 5'-triphosphate (R00429, EC 2.7.6.5). Catalysed by GTP diphosphokinase / guanosine-3',5'-bis(diphosphate) 3'-diphosphatase: KEC45_17360.
* Guanosine 3'-diphosphate 5'-triphosphate <=> Guanosine 3',5'-bis(diphosphate). Guanosine 3'-diphosphate 5'-triphosphate + H2O <=> Guanosine 3',5'-bis(diphosphate) + Orthophosphate (R03409, EC 3.6.1.11, 3.6.1.40). Catalysed by exopolyphosphatase / guanosine-5'-triphosphate,3'-diphosphate pyrophosphatase: KEC45_12075, KEC45_17185.
* Guanosine 3',5'-bis(diphosphate) <=> GDP. Guanosine 3',5'-bis(diphosphate) + H2O <=> GDP + Diphosphate (R00336, EC 3.1.7.2). Catalysed by GTP diphosphokinase / guanosine-3',5'-bis(diphosphate) 3'-diphosphatase: KEC45_17360.
* GTP => 3',5'-Cyclic GMP. GTP <=> 3',5'-Cyclic GMP + Diphosphate (R00434, EC 4.6.1.1). Catalysed by adenylate cyclase: KEC45_02845.
* IDP <=> ITP. ATP + IDP <=> ADP + ITP (R00722, EC 2.7.4.6). Catalysed by nucleoside-diphosphate kinase: ndk.
* ITP => IMP. ITP + H2O <=> IMP + Diphosphate (R00720, EC 3.6.1.66). Catalysed by XTP/dITP diphosphohydrolase: rdgB; nucleoside triphosphate diphosphatase: mazG.
* ADP-ribose => D-Ribose 5-phosphate. ADP-ribose + H2O <=> AMP + D-Ribose 5-phosphate (R01054, EC 3.6.1.13, 3.6.1.-). Catalysed by ADP-ribose diphosphatase: KEC45_13825.
* XTP => Xanthosine 5'-phosphate. XTP + H2O <=> Xanthosine 5'-phosphate + Diphosphate (R02720, EC 3.6.1.66). Catalysed by XTP/dITP diphosphohydrolase: rdgB.
* dIDP <=> dITP. ATP + dIDP <=> ADP + dITP (R03530, EC 2.7.4.6). Catalysed by nucleoside-diphosphate kinase: ndk.
* dITP => 2'-Deoxyinosine 5'-phosphate. dITP + H2O <=> 2'-Deoxyinosine 5'-phosphate + Diphosphate (R03531, EC 3.6.1.66). Catalysed by XTP/dITP diphosphohydrolase: rdgB.
* 3'-AMP => Adenosine. 3'-AMP + H2O <=> Adenosine + Orthophosphate (R01562, EC 3.1.3.6). Catalysed by 5'/3'-nucleotidase: surE.
* Guanosine 3'-phosphate => Guanosine. Guanosine 3'-phosphate + H2O <=> Guanosine + Orthophosphate (R02148, EC 3.1.3.6). Catalysed by 5'/3'-nucleotidase: surE.
* Sulfate => Adenylyl sulfate. ATP + Sulfate <=> Diphosphate + Adenylyl sulfate (R00529, EC 2.7.7.4). Catalysed by bifunctional enzyme CysN/CysC: cysN (KEC45_07640); sulfate adenylyltransferase subunit 2: cysD (KEC45_07635).
* Adenylyl sulfate => 3'-Phosphoadenylyl sulfate. ATP + Adenylyl sulfate <=> ADP + 3'-Phosphoadenylyl sulfate (R00509, EC 2.7.1.25). Catalysed by bifunctional enzyme CysN/CysC: cysN.

Compounds on the reference map, across all species
ATP; ADP; CO2; Ammonia; AMP; GDP; Glycine; DNA; GTP; RNA; Glyoxylate; 3'-Phosphoadenylyl sulfate; Adenosine 3',5'-bisphosphate; Sulfate; L-Glutamine; ITP; Urea; IDP; D-Ribose 5-phosphate; 5-Phospho-alpha-D-ribose 1-diphosphate; IMP; dATP; GMP; Adenine; Carbamoyl phosphate; dADP; Oxalate; Adenosine; Adenylyl sulfate; Guanine; Hypoxanthine; dGTP; HCO3-; Inosine; ADP-ribose; Deoxyguanosine; dAMP; dGDP; dGMP; Urate; Xanthine; Guanosine; Allantoate; Deoxyadenosine; 3',5'-Cyclic AMP; (S)-Ureidoglycolate; alpha-D-Ribose 1-phosphate; Xanthosine 5'-phosphate; XTP; Oxalureate; 3',5'-Cyclic GMP; Guanosine 3',5'-bis(diphosphate); P1,P4-Bis(5'-adenosyl)tetraphosphate; P1,P4-Bis(5'-guanosyl) tetraphosphate; dIDP; dITP; 3'-AMP; Oxamate; Xanthosine; (S)-Ureidoglycine; (R)(-)-Allantoin; (S)-Allantoin; 2',3'-Cyclic AMP; N-Formiminoglycine; 5-Phosphoribosylamine; Aminoimidazole ribotide; Adenosine tetraphosphate; Inosine 5'-tetraphosphate; N6-(1,2-Dicarboxyethyl)-AMP; 5'-Phosphoribosylglycinamide; 5-Amino-4-imidazolecarboxyamide; 5'-Phosphoribosyl-N-formylglycinamide; P1,P4-Bis(5'-xanthosyl) tetraphosphate; Guanosine 3'-diphosphate 5'-triphosphate; 2-(Formamido)-N1-(5'-phosphoribosyl)acetamidine; 1-(5'-Phosphoribosyl)-5-amino-4-imidazolecarboxamide; 1-(5'-Phosphoribosyl)-5-formamido-4-imidazolecarboxamide; 1-(5-Phospho-D-ribosyl)-5-amino-4-imidazolecarboxylate; 1-(5'-Phosphoribosyl)-5-amino-4-(N-succinocarboxamide)-imidazole; 5-Aminoimidazole; Deoxyinosine; Urate-3-ribonucleoside; 5-Ureido-4-imidazole carboxylate; 5-Amino-4-imidazole carboxylate; Acetyl adenylate; Guanosine 3'-phosphate; 2',3'-Cyclic GMP; Imidazolone; 2'-Deoxyinosine 5'-phosphate; P1,P3-Bis(5'-adenosyl) triphosphate; 5'-Benzoylphosphoadenosine; 5'-Butyrylphosphoinosine; 5-Hydroxyisourate; 5-Hydroxy-2-oxo-4-ureido-2,5-dihydro-1H-imidazole-5-carboxylate; 5-Carboxyamino-1-(5-phospho-D-ribosyl)imidazole; N6-Succino-2-amino-2'-deoxyadenylate; dZMP; dZDP; dZTP; 8-Hydroxyadenine; 2,8-Dihydroxyadenine

Modules complete in this genome
* De novo purine biosynthesis, PRPP + glutamine => IMP (M00048)
* Adenine ribonucleotide biosynthesis, IMP => ADP,ATP (M00049)
* Guanine ribonucleotide biosynthesis, IMP => GDP,GTP (M00050)
* Deoxyribonucleotide biosynthesis, ADP/GDP/CDP/UDP => dATP/dGTP/dCTP/dUTP (M00053)
* PRPP biosynthesis, ribose-5P => PRPP (M00005)
* Guanine ribonucleotide degradation, GMP => Urate (M00959)
* Adenine ribonucleotide degradation, AMP => Urate (M00958)

Related pathways
* Pentose phosphate pathway; Arginine biosynthesis; Alanine, aspartate and glutamate metabolism; Glycine, serine and threonine metabolism; Histidine metabolism; Glyoxylate and dicarboxylate metabolism; Thiamine metabolism; Riboflavin metabolism; Folate biosynthesis
